AGORA2 Lachnoanaerobaculum saburreum DSM 3986: Urea cycle
Organism: Lachnoanaerobaculum saburreum DSM 3986
5 reactions and 5 genes.
Reactions are grouped by the subsystem they have in other AGORA2 strains.

reaction | equation | compartment | EC | gene rule | PMID
N-acetylglutamate synthase | Acetyl-CoA + L-glutamate → N-acetyl-L-glutamate(2-) + CoA + H+ | cytoplasm | 2.3.1.1 | HMPREF0381_RS02795 | -
Acetylornithine deacetylase, reversible | N(2)-acetyl-L-ornithine + H2O ⇌ Acetate + Ornithine | cytoplasm | 3.5.1.14, 3.5.1.16 | HMPREF0381_RS12205 | -
ornithine carbamoyltransferase | Carbamoyl phosphate + Ornithine ⇌ L-citrulline + H+ + phosphate | cytoplasm | 2.1.3.3 | HMPREF0381_RS10360 or HMPREF0381_RS12210 | -
N-acetyl-g-glutamyl-phosphate reductase | 2-acetamido-5-oxopentanoate + NADP+ + phosphate ⇌ N-acetyl-L-gamma-glutamyl phosphate(3-) + H+ + NADPH | cytoplasm | 1.2.1.38 | HMPREF0381_RS02785 | -
L-Glutamate 5-Semialdehyde Dehydratase (Spontaneous) | L-Glutamate 5-semialdehyde → 1-Pyrroline-5-carboxylate + H2O + H+ | cytoplasm | - | - | -